iCre1355_hetero (pramotec/GSMN_chlamy): Nicotinate and nicotinamide metabolism
Organism: Chlamydomonas reinhardtii
20 reactions and 24 genes.

1. ATP:nicotinamide-nucleotide adenylyltransferase, nucleus
   ATP + Nicotinate D-ribonucleotide + H+ <-> Diphosphate + Deamino-NAD+  (nucleus)
   Genes: Cre14.g626950.t1.1

2. ATP:nicotinamide-nucleotide adenylyltransferase, nucleus, EC 2.7.7.1, 2.7.7.18
   ATP + Nicotinamide mononucleotide + 2 H+ <-> Diphosphate + NAD+  (nucleus)
   Genes: Cre14.g626950.t1.1

3. NADPH:NAD+ oxidoreductase, EC 1.6.1.1, 1.6.1.2, 1.6.1.3
   NADPH + NAD+ <-> NADP+ + NADH  (mitochondria)
   Genes: Cre01.g054500.t1.2

4. ATP:NAD+ 2'-phosphotransferase
   ATP + NAD+ -> ADP + NADP+ + H+  (cytosol)
   Genes: Cre12.g560600.t1.1 or Cre07.g322950.t1.2 or Cre10.g431650.t1.2

5. deamido-NAD+:L-glutamine amido-ligase (AMP-forming), chloroplast, EC 6.3.5.1
   ATP + Deamino-NAD+ + L-Glutamine + H2O -> AMP + Diphosphate + NAD+ + L-Glutamate + 2 H+  (chloroplast)
   Genes: Cre10.g435250.t1.1

6. NADP+ 2'-phosphohydrolase
   Phosphate + NAD+ -> NADP+ + H2O  (cytosol)

7. NAD+ phosphohydrolase, EC 3.6.1.22, 3.6.1.9
   NAD+ + H2O -> AMP + Nicotinamide mononucleotide + 3 H+  (cytosol)
   Genes: Cre03.g184400.t1.2

8. ATP:nicotinamide-nucleotide adenylyltransferase, EC 2.7.7.1, 2.7.7.18
   ATP + Nicotinamide mononucleotide + 2 H+ <-> Diphosphate + NAD+  (cytosol)
   Genes: Cre14.g626950.t1.1

9. nicotinamide phosphoribosyltransferase, EC 2.4.2.12
   Nicotinamide mononucleotide + Diphosphate <-> Nicotinamide + 5-Phospho-alpha-D-ribose 1-diphosphate  (cytosol)
   Genes: Cre03.g188800.t1.1

10. nicotinamide amidohydrolase
   Nicotinamide + H2O -> Nicotinate + Ammonium  (cytosol)
   Genes: Cre10.g448500.t1.1 or Cre02.g081350.t1.1

11. nicotinamide ribonucleotide phosphohydrolase
   Nicotinamide mononucleotide + H2O -> N-Ribosylnicotinamide + Phosphate  (cytosol)
   Genes: Cre03.g180450.t1.2 or Cre03.g180550.t1.2 or Cre03.g180600.t1.1

12. L-aspartate:oxygen oxidoreductase
   L-Aspartate + O2 -> Iminoaspartate + Hydrogen peroxide + H+  (mitochondria)
   Genes: Cre12.g528450.t1.2

13. quinolinate synthase, EC 2.5.1.72
   Dihydroxyacetone phosphate + Iminoaspartate -> 2 H2O + Phosphate + Quinolinate  (mitochondria)
   Genes: Cre06.g251450.t1.1

14. nicotinate-nucleotide diphosphorylase (carboxylating), EC 2.4.2.19
   2 H+ + 5-Phospho-alpha-D-ribose 1-diphosphate + Quinolinate -> CO2 + Nicotinate D-ribonucleotide + Diphosphate  (mitochondria)
   Genes: Cre02.g141200.t1.2

15. ATP:nicotinamide-nucleotide adenylyltransferase
   ATP + Nicotinate D-ribonucleotide + H+ <-> Diphosphate + Deamino-NAD+  (cytosol)
   Genes: Cre14.g626950.t1.1

16. deamido-NAD+:L-glutamine amido-ligase (AMP-forming)
   ATP + Deamino-NAD+ + L-Glutamine + H2O -> AMP + Diphosphate + NAD+ + L-Glutamate + H+  (cytosol)
   Genes: Cre10.g435250.t1.1

17. deamino-NAD+ nucleotidohydrolase
   Deamino-NAD+ + H2O -> AMP + Nicotinate D-ribonucleotide + 2 H+  (cytosol)
   Genes: Cre16.g658075.t1.1 or Cre03.g189450.t1.2 or Cre03.g189500.t1.2 or Cre08.g367800.t1.2 or Cre06.g285200.t1.1 or Cre08.g373550.t1.2 or Cre02.g106500.t1.2 or Cre03.g184400.t1.2 or Cre09.g396900.t1.2

18. nicotinate D-ribonucleotide phosphohydrolase
   Nicotinate D-ribonucleotide + H2O <-> Nicotinate D-ribonucleoside + Phosphate  (cytosol)
   Genes: Cre03.g180450.t1.2 or Cre03.g180550.t1.2 or Cre03.g180600.t1.1

19. nicotinate D-ribonucleotide synthase (ATP)
   Nicotinate D-ribonucleoside + ATP -> Nicotinate D-ribonucleotide + ADP + H+  (cytosol)

20. deamido-NAD+:ammonia ligase (AMP-forming), EC 6.3.1.5, 6.3.5.1
   ATP + Deamino-NAD+ + Ammonium -> AMP + Diphosphate + NAD+ + H+  (cytosol)
   Genes: Cre10.g435250.t1.1